Mergem of draft translated to metanetx (mergem v1.1.0) (natJimenez/eukaryo_methods): (4Z,7Z,10Z,13Z,16Z)-docosapentaenoate biosynthesis (6-desaturase)
Organism: an organism or community that the file does not name
10 reactions and 32 genes.
The model file names no subsystems; reactions are grouped by the subsystem or pathway that their identifiers have in BiGG, VMH, KEGG or MetaCyc, so a group may be only a fragment of its pathway.

- (7Z,10Z,13Z,16Z)-3-oxodocosatetraenoyl-CoA + NADPH + H+ → (3R,7Z,10Z,13Z,16Z)-3-hydroxydocosatetraenoyl-CoA + NADP+ in the cytosol. 3-oxodocosatetraenoyl-CoA reductase, encoded by gp_EGW__ONE____THREE____ONE____ONE____FOUR______FOUR____SIX______ONE__ or gp_EGV__NINE____FOUR____ONE____TWO____FIVE______FOUR____SIX______ONE__.
- (3R,7Z,10Z,13Z,16Z)-3-hydroxydocosatetraenoyl-CoA → (2E,7Z,10Z,13Z,16Z)-docosapentaenoyl-CoA + H2O in the cytosol. RXN-16113, encoded by gp_EGW__ONE____ZERO____NINE____SEVEN____FOUR______FOUR____SIX______ONE__ or gp_EGV__NINE____FIVE____EIGHT____EIGHT____SEVEN______FOUR____SIX______ONE__ or gp_EGW__ZERO____TWO____ZERO____FIVE____THREE______FOUR____SIX______ONE__ or gp_EGV__NINE____SIX____FOUR____ONE____ZERO______FOUR____SIX______ONE__.
- (2E,7Z,10Z,13Z,16Z)-docosapentaenoyl-CoA + NADPH + H+ → adrenoyl-CoA + NADP+ in the cytosol. RXN-16114, encoded by gp_EGW__ZERO____SIX____EIGHT____ONE____ZERO______FOUR____SIX______ONE__ or gp_EGW__ZERO____THREE____TWO____NINE____SEVEN______FOUR____SIX______ONE__ or gp_EGW__ZERO____ZERO____SIX____FIVE____EIGHT______FOUR____SIX______ONE__ or gp_EGV__NINE____FOUR____FOUR____ONE____TWO______FOUR____SIX______ONE__.
- (9Z,12Z,15Z,18Z)-3-oxotetracosatetraenoyl-CoA + NADPH + H+ → (3R,9Z,12Z,15Z,18Z)-3-hydroxytetracosatetraenoyl-CoA + NADP+ in the cytosol. RXN-17109, encoded by gp_EGV__NINE____FOUR____ONE____TWO____FIVE______FOUR____SIX______ONE__ or gp_EGW__ONE____THREE____ONE____ONE____FOUR______FOUR____SIX______ONE__.
- (3R,9Z,12Z,15Z,18Z)-3-hydroxytetracosatetraenoyl-CoA → (2E,9Z,12Z,15Z,18Z)-tetracosapentaenoyl-CoA + H2O in the cytosol. RXN-17110, encoded by gp_EGV__NINE____FIVE____EIGHT____EIGHT____SEVEN______FOUR____SIX______ONE__ or gp_EGW__ONE____ZERO____NINE____SEVEN____FOUR______FOUR____SIX______ONE__ or gp_EGW__ZERO____TWO____ZERO____FIVE____THREE______FOUR____SIX______ONE__ or gp_EGV__NINE____SIX____FOUR____ONE____ZERO______FOUR____SIX______ONE__.
- (2E,9Z,12Z,15Z,18Z)-tetracosapentaenoyl-CoA + NADPH + H+ → (9Z,12Z,15Z,18Z)-tetracosatetraenoyl-CoA + NADP+ in the cytosol. RXN-17111, encoded by gp_EGW__ZERO____SIX____EIGHT____ONE____ZERO______FOUR____SIX______ONE__ or gp_EGW__ZERO____THREE____TWO____NINE____SEVEN______FOUR____SIX______ONE__ or gp_EGV__NINE____FOUR____FOUR____ONE____TWO______FOUR____SIX______ONE__ or gp_EGW__ZERO____ZERO____SIX____FIVE____EIGHT______FOUR____SIX______ONE__.
- (9Z,12Z,15Z,18Z)-tetracosatetraenoyl-CoA + oxygen + 2 a ferrocytochrome b5 + 2 H+ → (6Z,9Z,12Z,15Z,18Z)-tetracosapentaenoyl-CoA + 2 H2O + 2 a ferricytochrome b5 in the cytosol. (9Z,12Z,15Z,18Z)-tetracosatetraenoyl-CoA 6-desaturase, encoded by gp_EGW__ONE____TWO____NINE____THREE____SEVEN______FOUR____SIX______ONE__ or gp_EGW__ONE____FOUR____FOUR____ZERO____THREE______FOUR____SIX______ONE__ or gp_EGW__ZERO____ONE____FIVE____TWO____NINE______FOUR____SIX______ONE__ or gp_EGW__ONE____ONE____SEVEN____FIVE____TWO______FOUR____SIX______ONE__.
- (6Z,9Z,12Z,15Z,18Z)-tetracosapentaenoyl-CoA + oxygen → (2E,6Z,9Z,12Z,15Z,18Z)-tetracosahexaenoyl-CoA + hydrogen peroxide in the cytosol. acyl-CoA oxidase, encoded by gp_EGW__ZERO____FOUR____NINE____SIX____FOUR______FOUR____SIX______ONE__ or gp_EGV__NINE____ONE____FIVE____NINE____NINE______FOUR____SIX______ONE__ or gp_EGW__ZERO____FOUR____SIX____SEVEN____THREE______FOUR____SIX______ONE__ or gp_EGW__ONE____ONE____TWO____ZERO____TWO______FOUR____SIX______ONE__ or gp_EGW__ZERO____ZERO____EIGHT____TWO____THREE______FOUR____SIX______ONE__ or gp_EGW__ZERO____ZERO____EIGHT____TWO____EIGHT______FOUR____SIX______ONE__.
- (2E,6Z,9Z,12Z,15Z,18Z)-tetracosahexaenoyl-CoA + H2O → (3S,6Z,9Z,12Z,15Z,18Z)-3-hydroxytetracosapentaenoyl-CoA in the cytosol. enoyl-CoA hydratase, encoded by gp_EGV__NINE____FIVE____NINE____ZERO____ZERO______FOUR____SIX______ONE__ or gp_EGV__NINE____FIVE____EIGHT____FOUR____THREE______FOUR____SIX______ONE__ or gp_EGW__ZERO____TWO____ZERO____NINE____TWO______FOUR____SIX______ONE__ or gp_EGW__ONE____ZERO____ZERO____SEVEN____SIX______FOUR____SIX______ONE__ or gp_EGW__ONE____ONE____FOUR____SIX____THREE______FOUR____SIX______ONE__ or gp_EGV__NINE____FIVE____EIGHT____FOUR____TWO______FOUR____SIX______ONE__ or gp_EGV__NINE____SEVEN____NINE____FOUR____NINE______FOUR____SIX______ONE__ or gp_EGW__ZERO____NINE____SEVEN____FOUR____FIVE______FOUR____SIX______ONE__.
- (6Z,9Z,12Z,15Z,18Z)-3-oxotetracosapentaenoyl-CoA + coenzyme A → (4Z,7Z,10Z,13Z,16Z)-docosapentaenoyl-CoA + acetyl-CoA in the cytosol. acetyl-CoA C-acyltransferase, encoded by gp_EGV__NINE____FIVE____EIGHT____FOUR____THREE______FOUR____SIX______ONE__ or gp_EGW__ONE____FOUR____ONE____EIGHT____SIX______FOUR____SIX______ONE__ or gp_EGW__ZERO____FIVE____SEVEN____THREE____TWO______FOUR____SIX______ONE__ or gp_EGW__ZERO____FIVE____SEVEN____THREE____THREE______FOUR____SIX______ONE__ or gp_EGW__ZERO____ZERO____EIGHT____TWO____THREE______FOUR____SIX______ONE__ or gp_EGV__NINE____SEVEN____NINE____FIVE____ZERO______FOUR____SIX______ONE__ or gp_EGW__ZERO____ZERO____EIGHT____TWO____EIGHT______FOUR____SIX______ONE__ or gp_EGV__NINE____FIVE____EIGHT____FOUR____TWO______FOUR____SIX______ONE__.